One subsystem of S1SBMLmodel (Benjamin-Reyes-S/MitoCore-curation-workflow), a genome-scale metabolic model of Homo sapiens: 7 reactions and 9 genes.

- NAD [mitochondrion] + CoA [mitochondrion] + 4-Methyl-2-oxopentanoate [mitochondrion] + 1.46199e-06 Pseudo-metabolite of protein ENSG00000137992 [sMOMENT] + 1.46199e-06 Pseudo-metabolite of protein ENSG00000091140 [sMOMENT] + 0.000294279 prot_pool pseudometabolite for unmeasured proteins [autoPACMEN] → NADH [mitochondrion] + CO2 [mitochondrion] + 3-Methylbutanoyl-CoA [mitochondrion]. OIVD1m 4-Methyl-2-oxopentanoate + NAD+ + CoA -> NADH + CO2 + 3-Methylbutanoyl-CoA (EC 1.2.4.4, 2.3.1.168, 1.8.1.4), encoded by BCKDHA and BCKDHB and DBT and DLD.
- 3-Methylbutanoyl-CoA [mitochondrion] + Ubiquinone [mitochondrion] + 0.000129199 Pseudo-metabolite of protein ENSG00000128928 [sMOMENT] + 0.00602726 prot_pool pseudometabolite for unmeasured proteins [autoPACMEN] → 3-Methylcrotonyl-CoA [mitochondrion] + Ubiquinol [mitochondrion]. r0655 3-Methylbutanoyl-CoA + Q --> 3-Methylcrotonyl-CoA + QH2 (EC 1.3.8.4), encoded by IVD.
- ATP [mitochondrion] + HCO3- [mitochondrion] + 3-Methylcrotonyl-CoA [mitochondrion] + 6.94444e-05 Pseudo-metabolite of protein ENSG00000078070 [sMOMENT] + 6.94444e-05 Pseudo-metabolite of protein ENSG00000131844 [sMOMENT] + 0.00984764 prot_pool pseudometabolite for unmeasured proteins [autoPACMEN] → H [mitochondrion] + ADP [mitochondrion] + Orthophosphate [mitochondrion] + 3-Methylglutaconyl-CoA [mitochondrion]. MCCCrm ATP + 3-Methylcrotonyl-CoA + HCO3 ---> ADP + Orthophosphate + 3-Methylglutaconyl-CoA (EC 6.4.1.4), encoded by MCCC1 and MCCC2.
- H2O [mitochondrion] + 3-Methylglutaconyl-CoA [mitochondrion] + 4.08497e-05 Pseudo-metabolite of protein ENSG00000148090 [sMOMENT] + 0.00145462 prot_pool pseudometabolite for unmeasured proteins [autoPACMEN] → (S)-3-Hydroxy-3-methylglutaryl-CoA [mitochondrion]. MGCHrm 3-Methylglutaconyl-CoA + H2O --> (S)-3-Hydroxy-3-methylglutaryl-CoA (EC 4.2.1.18), encoded by AUH.
- (S)-3-Hydroxy-3-methylglutaryl-CoA [mitochondrion] + 4.08497e-05 Pseudo-metabolite of protein ENSG00000148090 [sMOMENT] + 0.00145462 prot_pool pseudometabolite for unmeasured proteins [autoPACMEN] → H2O [mitochondrion] + 3-Methylglutaconyl-CoA [mitochondrion]. MGCHrm 3-Methylglutaconyl-CoA + H2O --> (S)-3-Hydroxy-3-methylglutaryl-CoA (EC 4.2.1.18), encoded by AUH.
- 2-Oxoglutarate [mitochondrion] + L-Leucine [mitochondrion] + 4.59137e-06 Pseudo-metabolite of protein ENSG00000105552 [sMOMENT] + 0.000203343 prot_pool pseudometabolite for unmeasured proteins [autoPACMEN] → L-Glutamate [mitochondrion] + 4-Methyl-2-oxopentanoate [mitochondrion]. LEUTAm L-Leucine + 2-Oxoglutarate --> 4-Methyl-2-oxopentanoate + L-Glutamate (EC 2.6.1.42), encoded by BCAT2.
- L-Glutamate [mitochondrion] + 4-Methyl-2-oxopentanoate [mitochondrion] + 5.34188e-06 Pseudo-metabolite of protein ENSG00000105552 [sMOMENT] + 0.000236581 prot_pool pseudometabolite for unmeasured proteins [autoPACMEN] → 2-Oxoglutarate [mitochondrion] + L-Leucine [mitochondrion]. LEUTAm L-Leucine + 2-Oxoglutarate --> 4-Methyl-2-oxopentanoate + L-Glutamate (EC 2.6.1.42), encoded by BCAT2.

Subsystem: Leucine degradation